Pichia pastoris (DTUBiobuilder-2021/Pheast): Mitochondrial transport
Organism: Komagataella pastoris
107 reactions and 25 genes.

reaction | equation | compartment | EC | gene rule | PMID
r1189: dTTP mitochondrial peremease | dTTP_C10H17N2O14P3 [cytosol] <-> dTTP_C10H17N2O14P3 [mitochondrion] | several | - | - | -
r1190: (R)-2,3-Dihydroxy-3-methylpentanoate mitochondrial transport | (R)-2,3-Dihydroxy-3-methylpentanoate_C6H12O4 [mitochondrion] <-> (R)-2,3-Dihydroxy-3-methylpentanoate_C6H12O4 [cytosol] | several | - | - | -
r1191: Hydrogen sulfide mitochondrial permease | Hydrogen sulfide_H2S [mitochondrion] <-> Hydrogen sulfide_H2S [cytosol] | several | - | - | -
r1192: Water mitochondrial permease | H2O_H2O [mitochondrion] <-> H2O_H2O [cytosol] | several | - | - | -
r1246: H2O mitochondrial membrane diffusion | H2O_H2O [mitochondrion] <-> H2O_H2O [cytosol] | several | - | - | -
r1279: Mitochondrial pyrimidine nucleotide transporter | ADP_C10H15N5O10P2 [cytosol] + Orthophosphate_H3PO4 [cytosol] + H+_H [cytosol] + ATP_C10H16N5O13P3 [mitochondrion] + H2O_H2O [mitochondrion] <-> ATP_C10H16N5O13P3 [cytosol] + H2O_H2O [cytosol] + H+_H [mitochondrion] + ADP_C10H15N5O10P2 [mitochondrion] + Orthophosphate_H3PO4 [mitochondrion] | several | - | PAS_chr1-4_0423 or PAS_chr4_0210 | -
r1219: Mitochondrial GTP/GDP transporter | H+_H [cytosol] + GDP_C10H15N5O11P2 [mitochondrion] + GTP_C10H16N5O14P3 [cytosol] <-> H+_H [mitochondrion] + GTP_C10H16N5O14P3 [mitochondrion] + GDP_C10H15N5O11P2 [cytosol] | several | - | PAS_chr3_0255 | -
r1259: Mitochondrial pyrimidine nucleotide transporter | H+_H [cytosol] + UTP_C9H15N2O15P3 [cytosol] + UMP_C9H13N2O9P [mitochondrion] <-> H+_H [mitochondrion] + UMP_C9H13N2O9P [cytosol] + UTP_C9H15N2O15P3 [mitochondrion] | several | - | PAS_chr1-4_0423 | -
r1262: Mitochondrial inner membrane transporter, transports oxaloacetate, sulfate, and thiosulfate | H+_H [cytosol] + Oxaloacetate_C4H4O5 [cytosol] <-> H+_H [mitochondrion] + Oxaloacetate_C4H4O5 [mitochondrion] | several | - | PAS_chr1-1_0081 | -
r1265: phosphate mitochondrial permease | Orthophosphate_H3PO4 [cytosol] + H+_H [mitochondrion] <-> H+_H [cytosol] + Orthophosphate_H3PO4 [mitochondrion] | several | - | PAS_chr1-4_0615 | -
r1286: (S)-Lactate mitochondrial transport | (S)-Lactate_C3H6O3 [cytosol] + H+_H [mitochondrion] <-> H+_H [cytosol] + (S)-Lactate_C3H6O3 [mitochondrion] | several | - | - | -
r1287: Ornithine transporter of the mitochondrial inner membrane, exports ornithine from mitochondria as pa | H+_H [mitochondrion] + L-Ornithine_C5H12N2O2 [cytosol] <-> H+_H [cytosol] + L-Ornithine_C5H12N2O2 [mitochondrion] | several | - | PAS_chr2-1_0530 or PAS_chr3_0100 | -
r1294: (R)-Lactate mitochondrial transport | H+_H [mitochondrion] + (R)-Lactate_C3H6O3 [cytosol] <-> H+_H [cytosol] + (R)-Lactate_C3H6O3 [mitochondrion] | several | - | - | -
r1268: phosphate/succinate mitochondrial shuttle | Orthophosphate_H3PO4 [mitochondrion] + Succinate_C4H6O4 [cytosol] <-> Orthophosphate_H3PO4 [cytosol] + Succinate_C4H6O4 [mitochondrion] | several | - | PAS_chr2-1_0166 | -
r1267: Mitochondrial succinate-fumarate transporter | Fumarate_C4H4O4 [mitochondrion] + Succinate_C4H6O4 [cytosol] <-> Succinate_C4H6O4 [mitochondrion] + Fumarate_C4H4O4 [cytosol] | several | - | PAS_chr4_0877 or PAS_chr4_0688 or PAS_chr2-1_0166 | -
r1269: malate/succinate mitochondrial shuttle | (S)-Malate_C4H6O5 [cytosol] + Succinate_C4H6O4 [mitochondrion] <-> (S)-Malate_C4H6O5 [mitochondrion] + Succinate_C4H6O4 [cytosol] | several | - | PAS_chr1-1_0401 or PAS_chr4_0877 | -
r1292: Mitochondrial dicarboxylate carrier, integral membrane protein | Orthophosphate_H3PO4 [mitochondrion] + Succinate_C4H6O4 [cytosol] <-> Orthophosphate_H3PO4 [cytosol] + Succinate_C4H6O4 [mitochondrion] | several | - | PAS_chr4_0877 | -
r1270: phosphate/malate mitochondrial shuttle | (S)-Malate_C4H6O5 [cytosol] + Orthophosphate_H3PO4 [mitochondrion] <-> Orthophosphate_H3PO4 [cytosol] + (S)-Malate_C4H6O5 [mitochondrion] | several | - | PAS_chr1-1_0402 | -
r1272: Mitochondrial inner membrane citrate transporter | (S)-Malate_C4H6O5 [cytosol] + Citrate_C6H8O7 [mitochondrion] <-> (S)-Malate_C4H6O5 [mitochondrion] + Citrate_C6H8O7 [cytosol] | several | - | PAS_chr3_0177 or PAS_chr1-4_0420 or PAS_chr3_0769 | -
r1273: citrate/isocitrate mitochondrial shuttle | Isocitrate_C6H8O7 [mitochondrion] + Citrate_C6H8O7 [cytosol] <-> Citrate_C6H8O7 [mitochondrion] + Isocitrate_C6H8O7 [cytosol] | several | - | PAS_chr3_0177 or PAS_chr3_0769 | -
r1193: Acyl-carrier protein mitochondrial transport | Acyl-carrier protein_HSR [cytosol] -> Acyl-carrier protein_HSR [mitochondrion] | several | - | - | -
r1221: Acyl-carrier protein mitochondrial transport | Acyl-carrier protein_HSR [cytosol] <-> Acyl-carrier protein_HSR [mitochondrion] | several | - | - | -
r1194: dATP Mitochondrial permease | dATP_C10H16N5O12P3 [cytosol] <-> dATP_C10H16N5O12P3 [mitochondrion] | several | - | - | -
r1195: dGTP Mitochondrial permease | dGTP_C10H16N5O13P3 [cytosol] <-> dGTP_C10H16N5O13P3 [mitochondrion] | several | - | - | -
r1196: dCTP Mitochondrial permease | dCTP_C9H16N3O13P3 [cytosol] <-> dCTP_C9H16N3O13P3 [mitochondrion] | several | - | - | -
r1197: Glutathione disulfide Mitochondrial permease | Glutathione disulfide_C20H32N6O12S2 [cytosol] <-> Glutathione disulfide_C20H32N6O12S2 [mitochondrion] | several | - | - | -
r1198: Nicotinamine Mitochondrial permease | Nicotinamide_C6H6N2O [cytosol] <-> Nicotinamide_C6H6N2O [mitochondrion] | several | - | - | -
r1199: Nicotinamine Mitochondrial permease | Protoporphyrinogen IX_C34H40N4O4 [cytosol] <-> Protoporphyrinogen IX_C34H40N4O4 [mitochondrion] | several | - | - | -
r1200: all-trans-Hexaprenyl diphosphate Mitochondrial permease | all-trans-Hexaprenyl diphosphate_C30H52O7P2 [cytosol] <-> all-trans-Hexaprenyl diphosphate_C30H52O7P2 [mitochondrion] | several | - | - | -
r1201: 4-Hydroxybenzoate Mitochondrial permease | 4-Hydroxybenzoate_C7H6O3 [cytosol] <-> 4-Hydroxybenzoate_C7H6O3 [mitochondrion] | several | - | - | -
r1202: Acetyl-CoA mitochondrial permease | Acetyl-CoA_C23H38N7O17P3S [mitochondrion] <-> Acetyl-CoA_C23H38N7O17P3S [cytosol] | several | - | - | -
r1203: Homoisocitrate mitochondrial transport | Homoisocitrate_C7H10O7 [mitochondrion] <-> Homoisocitrate_C7H10O7 [cytosol] | several | - | - | -
r1204: DNA michondrial permease | DNA_C10H17O8PR2(C5H8O5PR)n [mitochondrion] <-> DNA_C10H17O8PR2(C5H8O5PR)n [cytosol] | several | - | - | -
r1205: RNA michondrial permease | RNA_C10H18O13P2R2(C5H8O6PR)n [mitochondrion] <-> RNA_C10H18O13P2R2(C5H8O6PR)n [cytosol] | several | - | - | -
r1206: sn-Glycerol 3-phosphate mitochondrial transport | sn-Glycerol 3-phosphate_C3H9O6P [cytosol] <-> sn-Glycerol 3-phosphate_C3H9O6P [mitochondrion] | several | - | - | -
r1207: 2-acetolactate mitochondrial permease | 2-Acetolactate_C5H8O4 [mitochondrion] <-> 2-Acetolactate_C5H8O4 [cytosol] | several | - | - | -
r1208: O-acetyl-L-homoserine mitochondrial permease | O-Acetyl-L-homoserine_C6H11NO4 [cytosol] <-> O-Acetyl-L-homoserine_C6H11NO4 [mitochondrion] | several | - | - | -
r1209: L-homoserine mitochondrial permease | L-Homoserine_C4H9NO3 [mitochondrion] <-> L-Homoserine_C4H9NO3 [cytosol] | several | - | - | -
r1210: L-aspartate mitochondrial permease | L-Aspartate_C4H7NO4 [cytosol] + L-Glutamate_C5H9NO4 [mitochondrion] <-> L-Glutamate_C5H9NO4 [cytosol] + L-Aspartate_C4H7NO4 [mitochondrion] | several | - | PAS_chr3_0434 or PAS_chr4_0592 | -
r1211: orotate mitochondrial permease | Orotate_C5H4N2O4 [cytosol] <-> Orotate_C5H4N2O4 [mitochondrion] | several | - | - | -
r1212: L-Valine mitochondrial permease | L-Valine_C5H11NO2 [cytosol] <-> L-Valine_C5H11NO2 [mitochondrion] | several | - | PAS_chr3_0434 | -
r1213: L-asparagine mitochondrial permease | L-Asparagine_C4H8N2O3 [cytosol] <-> L-Asparagine_C4H8N2O3 [mitochondrion] | several | - | PAS_chr3_0434 | -
r1214: L-methionine mitochondrial permease | L-Methionine_C5H11NO2S [cytosol] <-> L-Methionine_C5H11NO2S [mitochondrion] | several | - | PAS_chr3_0434 | -
r1215: L-tryptophan mitochondrial permease | L-Tryptophan_C11H12N2O2 [cytosol] <-> L-Tryptophan_C11H12N2O2 [mitochondrion] | several | - | PAS_chr3_0434 | -
r1216: L-tyrosine mitochondrial permease | L-Tyrosine_C9H11NO3 [cytosol] <-> L-Tyrosine_C9H11NO3 [mitochondrion] | several | - | PAS_chr3_0434 | -
r1217: L-cysteine mitochondrial permease | L-Cysteine_C3H7NO2S [cytosol] <-> L-Cysteine_C3H7NO2S [mitochondrion] | several | - | PAS_chr3_0434 | -
r1218: L-glutamine mitochondrial permease | L-Glutamine_C5H10N2O3 [cytosol] <-> L-Glutamine_C5H10N2O3 [mitochondrion] | several | - | PAS_chr3_0434 | -
r1220: Sulfur mitochondrial transport | Sulfur_S [cytosol] <-> Sulfur_S [mitochondrion] | several | - | - | -
r1222: trasn,trans,cis-Geranylgeranyl diphosphate mitochondrial transport | trasn,trans,cis-Geranylgeranyl diphosphate [cytosol] <-> trasn,trans,cis-Geranylgeranyl diphosphate [mitochondrion] | several | - | - | -
r1223: 3-Methyl-2-oxobutanoic acid mitochondrial transport | 3-Methyl-2-oxobutanoic acid_C5H8O3 [mitochondrion] <-> 3-Methyl-2-oxobutanoic acid_C5H8O3 [cytosol] | several | - | - | -
r1224: (S)-3-Methyl-2-oxopentanoic acid mitochondrial transport | (S)-3-Methyl-2-oxopentanoic acid_C6H10O3 [mitochondrion] <-> (S)-3-Methyl-2-oxopentanoic acid_C6H10O3 [cytosol] | several | - | - | -
r1225: (S)-1-Pyrroline-5-carboxylate mitochondrial transport | (S)-1-Pyrroline-5-carboxylate_C5H7NO2 [mitochondrion] <-> (S)-1-Pyrroline-5-carboxylate_C5H7NO2 [cytosol] | several | - | - | -
r1226: formyltetrahydrofolate mitochondrial permease | 10-Formyltetrahydrofolate_C20H23N7O7 [cytosol] <-> 10-Formyltetrahydrofolate_C20H23N7O7 [mitochondrion] | several | - | - | -
r1227: 4-Methyl-2-oxopentanoate mitochondrial transport | 4-Methyl-2-oxopentanoate_C6H10O3 [cytosol] <-> 4-Methyl-2-oxopentanoate_C6H10O3 [mitochondrion] | several | - | - | -
r1228: Acetoacetyl-CoA mitochondrial transport | Acetoacetyl-CoA_C25H40N7O18P3S [mitochondrion] -> Acetoacetyl-CoA_C25H40N7O18P3S [cytosol] | several | - | - | -
r1229: 5,10-methenyltetrahydrofolate mitochondrial permease | 5,10-Methenyltetrahydrofolate_C20H22N7O6 [cytosol] <-> 5,10-Methenyltetrahydrofolate_C20H22N7O6 [mitochondrion] | several | - | - | -
r1230: S-adenosylmethionine transporter of the mitochondrial inner membrane, member of the mitochondrial ca | S-Adenosyl-L-methionine_C15H22N6O5S [cytosol] <-> S-Adenosyl-L-methionine_C15H22N6O5S [mitochondrion] | several | - | PAS_chr3_0036 | -
r1231: S-adenosyl-L-homocysteine mitochondrial permease | S-Adenosyl-L-homocysteine_C14H20N6O5S [cytosol] <-> S-Adenosyl-L-homocysteine_C14H20N6O5S [mitochondrion] | several | - | - | -
r1232: (S)-3-hydroxy-3-methylglutaryl-CoA mitochondrial permease | (S)-3-Hydroxy-3-methylglutaryl-CoA_C27H44N7O20P3S [cytosol] <-> (S)-3-Hydroxy-3-methylglutaryl-CoA_C27H44N7O20P3S [mitochondrion] | several | - | - | -
r1233: dihydrofolate mitochondrial permease | Dihydrofolate_C19H21N7O6 [cytosol] <-> Dihydrofolate_C19H21N7O6 [mitochondrion] | several | - | - | -
r1234: propionate mitochondrial permease | Propionate_C3H6O2 [cytosol] <-> Propionate_C3H6O2 [mitochondrion] | several | - | - | -
r1235: tetrahydrofolate mitochondrial permease | Tetrahydrofolate_C19H23N7O6 [cytosol] <-> Tetrahydrofolate_C19H23N7O6 [mitochondrion] | several | - | - | -
r1236: 2-isopropylmalate mitochondrial permease | 2-Isopropylmalate_C7H12O5 [cytosol] <-> 2-Isopropylmalate_C7H12O5 [mitochondrion] | several | - | - | -
r1237: Glutathione mitochondrial transport | Glutathione_C10H17N3O6S [mitochondrion] <-> Glutathione_C10H17N3O6S [cytosol] | several | - | - | -
r1238: L-kynurenine mitochondrial permease | L-Kynurenine_C10H12N2O3 [cytosol] <-> L-Kynurenine_C10H12N2O3 [mitochondrion] | several | - | - | -
r1239: lactaldehyd mitochondrial permease | Lactaldehyde_C3H6O2 [cytosol] <-> Lactaldehyde_C3H6O2 [mitochondrion] | several | - | - | -
r1240: 5-methyltetrahydrofolate mitochondrial permease | 5-Methyltetrahydrofolate_C20H25N7O6 [cytosol] <-> 5-Methyltetrahydrofolate_C20H25N7O6 [mitochondrion] | several | - | - | -
r1241: 2-dehydropantoate mitochondrial permease | 2-Dehydropantoate_C6H10O4 [cytosol] <-> 2-Dehydropantoate_C6H10O4 [mitochondrion] | several | - | - | -
r1242: O-acetyl-L-serine mitochondrial permease | O-Acetyl-L-serine_C5H9NO4 [cytosol] <-> O-Acetyl-L-serine_C5H9NO4 [mitochondrion] | several | - | - | -
r1243: N2-acetyl-L-ornithine mitochondrial permease | N-Acetylornithine_C7H14N2O3 [cytosol] <-> N-Acetylornithine_C7H14N2O3 [mitochondrion] | several | - | - | -
r1244: 2-oxobutanoate mitochondrial permease | 2-Oxobutanoate_C4H6O3 [cytosol] <-> 2-Oxobutanoate_C4H6O3 [mitochondrion] | several | - | - | -
r1245: L-Alanine mitochondrial permease | L-Alanine_C3H7NO2 [cytosol] <-> L-Alanine_C3H7NO2 [mitochondrion] | several | - | PAS_chr3_0434 | -
r1247: 2-phenylethanol mitochondrial membrane diffusion | 2-Phenylethanol_C8H10O [cytosol] <-> 2-Phenylethanol_C8H10O [mitochondrion] | several | - | - | -
r1248: Phosphatidylserine mitochondrial transport | Phosphatidylserine_C8H12NO10PR2 [cytosol] <-> Phosphatidylserine_C8H12NO10PR2 [mitochondrion] | several | - | - | -
r1249: CO2 mitochondrial membrane diffusion | CO2_CO2 [mitochondrion] <-> CO2_CO2 [cytosol] | several | - | - | -
r1250: ethanol mitochondrial membrane diffusion | Ethanol_C2H6O [cytosol] <-> Ethanol_C2H6O [mitochondrion] | several | - | - | -
r1251: acetaldehyde mitochondrial membrane diffusion | Acetaldehyde_C2H4O [cytosol] <-> Acetaldehyde_C2H4O [mitochondrion] | several | - | - | -
r1252: acetate mitochondrial membrane diffusion | Acetate_C2H4O2 [cytosol] <-> Acetate_C2H4O2 [mitochondrion] | several | - | - | -
r1253: acetoacetate mitochondrial membrane diffusion | Acetoacetate_C4H6O3 [cytosol] <-> Acetoacetate_C4H6O3 [mitochondrion] | several | - | - | -
r1254: NH3 mitochondrial membrane diffusion | NH3_NH3 [cytosol] <-> NH3_NH3 [mitochondrion] | several | - | - | -
r1255: H2S mitochondrial membrane diffusion | H2S_H2S [cytosol] <-> H2S_H2S [mitochondrion] | several | - | PAS_chr1-1_0081 | -
r1256: Mitochondrial NAD+ transporter, involved in the transport of NAD+ into the mitochondria | NAD+_C21H28N7O14P2 [cytosol] <-> NAD+_C21H28N7O14P2 [mitochondrion] | several | - | PAS_chr2-1_0419 or PAS_chr3_0099 | -
r1257: Mitochondrial carrier protein involved in the accumulation of CoA in the mitochondrial matrix | CoA_C21H36N7O16P3S [cytosol] <-> CoA_C21H36N7O16P3S [mitochondrion] | several | - | PAS_chr1-3_0250 | -
r1258: Phosphatidylethanolamine mitochondrial transport | Phosphatidylethanolamine_C7H12NO8PR2 [mitochondrion] <-> Phosphatidylethanolamine_C7H12NO8PR2 [cytosol] | several | - | - | -
r1260: Exports 2-oxoadipate and 2-oxoglutarate from the mitochond | 2-Oxoglutarate_C5H6O5 [cytosol] + 2-Oxoadipate_C6H8O5 [mitochondrion] <-> 2-Oxoglutarate_C5H6O5 [mitochondrion] + 2-Oxoadipate_C6H8O5 [cytosol] | several | - | PAS_chr3_0040 | -
r1261: Mitochondrial membrane transporter | 2-(alpha-Hydroxyethyl)thiamine diphosphate_C14H23N4O8P2S [cytosol] <-> 2-(alpha-Hydroxyethyl)thiamine diphosphate_C14H23N4O8P2S [mitochondrion] | several | - | PAS_chr3_0756 | -
r1263: (R)-2-Hydroxybutane-1,2,4-tricarboxylate mitochondrial transport | (R)-2-Hydroxybutane-1,2,4-tricarboxylate_C7H10O7 [cytosol] <-> (R)-2-Hydroxybutane-1,2,4-tricarboxylate_C7H10O7 [mitochondrion] | several | - | - | -
r1264: Protein required for transport of flavin adenine dinucleotide (FAD) | FAD_C27H33N9O15P2 [cytosol] + FMN_C17H21N4O9P [mitochondrion] <-> FAD_C27H33N9O15P2 [mitochondrion] + FMN_C17H21N4O9P [cytosol] | several | - | PAS_chr3_0429 | -
r1266: (S)-Methylmalonate semialdehyde transport to the mitochondria | (S)-Methylmalonate semialdehyde_C4H6O3 [cytosol] <-> (S)-Methylmalonate semialdehyde_C4H6O3 [mitochondrion] | several | - | - | -
r1271: coproporphyrinogen III mitochondrial permease | Coproporphyrinogen III_C36H44N4O8 [cytosol] <-> Coproporphyrinogen III_C36H44N4O8 [mitochondrion] | several | - | - | -
r1274: Hexadecanoic acid mitochondrial transport | Hexadecanoic acid_C16H32O2 [mitochondrion] <-> Hexadecanoic acid_C16H32O2 [cytosol] | several | - | - | -
r1275: Octadecanoic acid mitochondrial transport | Octadecanoic acid_C18H36O2 [mitochondrion] <-> Octadecanoic acid_C18H36O2 [cytosol] | several | - | - | -
r1276: Tetradecanoic acid mitochondrial transport | Tetradecanoic acid_C14H28O2 [mitochondrion] <-> Tetradecanoic acid_C14H28O2 [cytosol] | several | - | - | -
r1277: Oxygen mitochondrial transport | Oxygen_O2 [cytosol] <-> Oxygen_O2 [mitochondrion] | several | - | - | -
r1278: Dodecanoic acid mitochondrial transport | Dodecanoic acid_C12H24O2 [mitochondrion] <-> Dodecanoic acid_C12H24O2 [cytosol] | several | - | - | -
r1280: acetylcarnitine/carnitine mitochondrial shuttle | O-Acetylcarnitine_C9H18NO4 [mitochondrion] + Carnitine_C7H16NO3 [cytosol] <-> Carnitine_C7H16NO3 [mitochondrion] + O-Acetylcarnitine_C9H18NO4 [cytosol] | several | - | PAS_chr3_0069 | -
r1281: 5-aminolevulinate mitochondrial permease | 5-Aminolevulinate_C5H9NO3 [mitochondrion] <-> 5-Aminolevulinate_C5H9NO3 [cytosol] | several | - | - | -
r1282: Fe2+ mitochondrial transport | Fe2+_Fe [cytosol] <-> Fe2+_Fe [mitochondrion] | several | - | - | -
r1283: Glycerone phosphate mitochondrial transport | Glycerone phosphate_C3H7O6P [mitochondrion] <-> Glycerone phosphate_C3H7O6P [cytosol] | several | - | - | -
r1284: carbamoyl phosphate mitochondrial permease | Carbamoyl phosphate_CH4NO5P [cytosol] <-> Carbamoyl phosphate_CH4NO5P [mitochondrion] | several | - | - | -
r1285: glycine mitochondrial permease | Glycine_C2H5NO2 [cytosol] <-> Glycine_C2H5NO2 [mitochondrion] | several | - | PAS_chr3_0434 | -
r1288: L-Serine mitochondrial permease | L-Serine_C3H7NO3 [cytosol] <-> L-Serine_C3H7NO3 [mitochondrion] | several | - | PAS_chr3_0434 | -
r1289: dihydroorotate mitochondrial permease | (S)-Dihydroorotate_C5H6N2O4 [cytosol] <-> (S)-Dihydroorotate_C5H6N2O4 [mitochondrion] | several | - | - | -
r1290: L-isoleucine mitochondrial permease | L-Isoleucine_C6H13NO2 [cytosol] <-> L-Isoleucine_C6H13NO2 [mitochondrion] | several | - | PAS_chr3_0434 | -
r1291: Pyruvate mitochondrial permease | Pyruvate_C3H4O3 [cytosol] <-> Pyruvate_C3H4O3 [mitochondrion] | several | - | - | -
r1293: L-threonine mitochondrial permease | L-Threonine_C4H9NO3 [cytosol] <-> L-Threonine_C4H9NO3 [mitochondrion] | several | - | PAS_chr3_0434 | -
r1295: L-proline mitochondrial permease | L-Proline_C5H9NO2 [cytosol] <-> L-Proline_C5H9NO2 [mitochondrion] | several | - | PAS_chr3_0434 | -

Genes: PAS_chr3_0434, PAS_chr4_0592, PAS_chr3_0255, PAS_chr3_0036, PAS_chr1-1_0081, PAS_chr2-1_0419, PAS_chr3_0099, PAS_chr1-3_0250, PAS_chr1-4_0423, PAS_chr3_0040, PAS_chr3_0756, PAS_chr3_0429, PAS_chr1-4_0615, PAS_chr4_0877, PAS_chr4_0688, PAS_chr2-1_0166, PAS_chr1-1_0401, PAS_chr1-1_0402, PAS_chr3_0177, PAS_chr1-4_0420, PAS_chr3_0769, PAS_chr4_0210, PAS_chr3_0069, PAS_chr2-1_0530, PAS_chr3_0100